Organism: Escherichia coli O127:H6 str. E2348/69
Category: Metabolite Pathway / Metabolic
Propagated by homology from PW000924

Summary:
The sulfur metabolism pathway starts in three possible ways. The first is the uptake of sulfate through an active transport reaction via a sulfate transport system containing an ATP-binding protein which hydrolyses ATP. Sulfate is converted by the sulfate adenylyltransferase enzymatic complex to adenosine phosphosulfate through the addition of adenine from a molecule of ATP, along with one phosphate group. Adenosine phosphosulfate is further converted to phoaphoadenosine phosphosulfate through an ATP hydrolysis and dehydrogenation reaction by the adenylyl-sulfate kinase. Phoaphoadenosine phosphosulfate is finally dehydrogenated and converted to sulfite by phosphoadenosine phosphosulfate reductase. This reaction requires magnesium, and adenosine 3',5'-diphosphate is the bi-product. A thioredoxin is also oxidized. Sulfite can also be produced from the dehydrogenation of cyanide along with the conversion of thiosulfate to thiocyanate by the thiosulfate sulfurtransferase enzymatic complex. Sulfite next undergoes a series of reactions that lead to the production of pyruvic acid, which is a precursor for pathways such as gluconeogenesis. The first reaction in this series is the conversion of sulfite to hydrogen sulfide through hygrogenation and the deoxygenation of sulfite to form a water molecule. The reaction is catalyzed by the sulfite reductase [NADPH] flavoprotein alpha and beta components. Siroheme, 4Fe-4S, flavin mononucleotide, and FAD function as cofactors or prosthetic groups. Hydrogen sulfide next undergoes dehydrogenation in a reversible reaction to form L-Cysteine and acetic acid, via the cysteine synthase complex and the coenzyme pyridoxal 5'-phosphate. L-Cysteine is dehydrogenated and converted to 2-aminoacrylic acid (a bronsted acid) and hydrogen sulfide(which may be reused) by a larger enzymatic complex composed of cysteine synthase A/B, protein malY, cystathionine-β-lyase, and tryptophanase, along with the coenzyme pyridoxal 5'-phosphate. 2-aminoacrylic acid isomerizes to 2-iminopropanoate, which along with a water molecule and a hydrogen ion is lastly converted to pyruvic acid and ammonium in a spontaneous fashion. The second possible initial starting point for sulfur metabolism is the import of taurine(an alternate sulfur source) into the cytoplasm via the taurine ABC transporter complex. Taurine, oxoglutaric acid, and oxygen are converted to sulfite by the alpha-ketoglutarate-dependent taurine dioxygenase. Carbon dioxide, succinic acid, and aminoacetaldehyde are bi-products of this reaction. Sulfite next enters pyruvic acid synthesis as already described. The third variant of sulfur metabolism starts with the import of an alkyl sulfate, in this case 1-butanesulfonate, into the cytoplasm via an aliphatic sulfonate ABC transporter complex which hydrolyses ATP. 1-butanesulfonate is dehydrogenated and along with oxygen is converted to sulfite and betaine aldehyde by the FMNH2-dependent alkanesulfonate monooxygenase enzyme. Water and flavin mononucleotide(which is used in a subsequent reaction as a prosthetic group) are also produced. Sulfite is next converted to pyruvic acid by the process already described.

References:
PMID 2185135, PMID 1316900, PMID 9278503, PMID 16738553, PMID 1332767, PMID 8955387, PMID 3045764, PMID 1712397, PMID 9097039, PMID 14672665, PMID 7982894

Pathway: Sulfur Metabolism (Propanesulfonate) (SMP0440826, PW456846)